AGORA2 Escherichia coli STEC S1191: Transport, periplasmatic (part 5 of 6)
Organism: Escherichia coli STEC S1191
1146 reactions.

764. Menaquinone 8 diffusion extracellular to periplasm (MQN8tex)
   Menaquinone 8 [extracellular space] <=> Menaquinone 8 [periplasm]

765. Mn2+ diffusion extracellular to periplasm (MN2tex)
   Mn2+ [extracellular space] <=> Mn2+ [periplasm]

766. manganese transport in via proton symport, periplasmatic (MNt2pp)
   H+ [periplasm] + Mn2+ [periplasm] => H+ [cytosol] + Mn2+ [cytosol]

767. D-Mannitol diffusion extracellular to periplasm (MNLtex)
   D-Mannitol [extracellular space] <=> D-Mannitol [periplasm]

768. mannitol transport via PEP:Pyr PTS, periplasmatic (MNLptspp)
   D-Mannitol [periplasm] + Phosphoenolpyruvate [cytosol] => D-Mannitol 1-phosphate [cytosol] + Pyruvate [cytosol]

769. 3-(n-Morpholino)Propanesulfonic Acid diffusion extracellular to periplasm (MOPStex)
   3-(n-Morpholino)Propanesulfonic Acid [extracellular space] <=> 3-(n-Morpholino)Propanesulfonic Acid [periplasm]

770. MOPS transport via ABC system, periplasmatic (MOPSabcpp)
   ATP [cytosol] + H2O [cytosol] + 3-(n-Morpholino)Propanesulfonic Acid [periplasm] => ADP [cytosol] + H+ [cytosol] + 3-(n-Morpholino)Propanesulfonic Acid [cytosol] + phosphate [cytosol]

771. Menaquinone 7 secretion, periplasmatic (MQN7tepp)
   Menaquinone 7 [cytosol] => Menaquinone 7 [periplasm]

772. Menaquinone 7 diffusion extracellular to periplasm (MQN7tex)
   Menaquinone 7 [extracellular space] <=> Menaquinone 7 [periplasm]

773. Morphine 3-Glucuronide diffusion extracellular to periplasm (MRPHN_3GLCtex)
   Morphine 3-Glucuronide [extracellular space] <=> Morphine 3-Glucuronide [periplasm]

774. Glucuronate transport in via proton symport Morphine 3-Glucuronide, periplasmatic (MRPHN_3GLCt2pp)
   H+ [periplasm] + Morphine 3-Glucuronide [periplasm] => H+ [cytosol] + Morphine 3-Glucuronide [cytosol]

775. Morphine 6-Glucuronide diffusion extracellular to periplasm (MRPHN_6GLCtex)
   Morphine 6-Glucuronide [extracellular space] <=> Morphine 6-Glucuronide [periplasm]

776. Glucuronate transport in via proton symport Morphine 6-Glucuronide, periplasmatic (MRPHN_6GLCt2pp)
   H+ [periplasm] + Morphine 6-Glucuronide [periplasm] => H+ [cytosol] + Morphine 6-Glucuronide [cytosol]

777. beta-glucuronidase reaction product export Morphine, periplasmatic (MRPHNtepp)
   Morphine [cytosol] => Morphine [periplasm]

778. Morphine diffusion extracellular to periplasm (MRPHNtex)
   Morphine [extracellular space] <=> Morphine [periplasm]

779. methanesulfonate diffusion extracellular to periplasm (MSO3tex)
   methanesulfonate [extracellular space] <=> methanesulfonate [periplasm]

780. methanesulfonate transport via ABC system (periplasm), periplasmatic (MSO3abcpp)
   ATP [cytosol] + H2O [cytosol] + methanesulfonate [periplasm] => ADP [cytosol] + H+ [cytosol] + methanesulfonate [cytosol] + phosphate [cytosol]

781. Transport of Thf, Extracellular , periplasmatic (MTHFTepp)
   5-Methyltetrahydrofolate [cytosol] => 5-Methyltetrahydrofolate [periplasm]

782. Metronidazole Beta-D-Glucuronide diffusion extracellular to periplasm (MTZ_GLCtex)
   Metronidazole Beta-D-Glucuronide [extracellular space] <=> Metronidazole Beta-D-Glucuronide [periplasm]

783. Glucuronate transport in via proton symport Metronidazole Beta-D-Glucuronide, periplasmatic (MTZ_GLCt2pp)
   H+ [periplasm] + Metronidazole Beta-D-Glucuronide [periplasm] => H+ [cytosol] + Metronidazole Beta-D-Glucuronide [cytosol]

784. beta-glucuronidase reaction product export Metronidazole, periplasmatic (MTZtepp)
   Metronidazole [cytosol] => Metronidazole [periplasm]

785. Metronidazole diffusion extracellular to periplasm (MTZtex)
   Metronidazole [extracellular space] <=> Metronidazole [periplasm]

786. Sodium diffusion extracellular to periplasm (NA1tex)
   Sodium [extracellular space] <=> Sodium [periplasm]

787. Nicotinic acid transport by proton symport reversible, periplasmatic (NACt2rpp)
   H+ [cytosol] + Nicotinate [cytosol] <=> H+ [periplasm] + Nicotinate [periplasm]

788. Nicotinate diffusion extracellular to periplasm (NACtex)
   Nicotinate [extracellular space] <=> Nicotinate [periplasm]

789. Sodium Proton Antiporter (H:Na Is 1:1), periplasmatic (NAt3_1pp)
   H+ [periplasm] + Sodium [cytosol] <=> H+ [cytosol] + Sodium [periplasm]

790. Nicotinamide transport by proton symport reversible, periplasmatic (NCAMt2rpp)
   H+ [cytosol] + Nicotinamide [cytosol] <=> H+ [periplasm] + Nicotinamide [periplasm]

791. Nicotinamide diffusion extracellular to periplasm (NCAMtex)
   Nicotinamide [extracellular space] <=> Nicotinamide [periplasm]

792. Nitrosochloramphenicol diffusion extracellular to periplasm (NCHLPHNCLtex)
   Nitrosochloramphenicol [extracellular space] <=> Nitrosochloramphenicol [periplasm]

793. Transport of Ammonium ion, periplasmatic (NH4tbpp)
   Ammonium [periplasm] <=> Ammonium [cytosol]

794. Ammonium diffusion extracellular to periplasm (NH4tex)
   Ammonium [extracellular space] <=> Ammonium [periplasm]

795. NMN diffusion extracellular to periplasm (NMNtex)
   NMN [extracellular space] <=> NMN [periplasm]

796. NMN permease, periplasmatic (NMNPpp)
   NMN [periplasm] => NMN [cytosol]

797. Nitrite diffusion extracellular to periplasm (NO2tex)
   Nitrite [extracellular space] <=> Nitrite [periplasm]

798. nitrite transport in via proton symport, irreversible, periplasmatic (NO2t2pp)
   H+ [periplasm] + Nitrite [periplasm] => H+ [cytosol] + Nitrite [cytosol]

799. nitrate transport in via nitrite antiport, periplasmatic (NO3t7pp)
   Nitrite [cytosol] + Nitrate [periplasm] => Nitrite [periplasm] + Nitrate [cytosol]

800. Nitrate diffusion extracellular to periplasm (NO3tex)
   Nitrate [extracellular space] <=> Nitrate [periplasm]

801. nitrate transport via ABC system, periplasmatic (NO3abcpp), EC 3.6.3.26
   ATP [cytosol] + H2O [cytosol] + Nitrate [periplasm] => ADP [cytosol] + H+ [cytosol] + Nitrate [cytosol] + phosphate [cytosol]

802. Nisoldipine (M5) Glucuronide diffusion extracellular to periplasm (NSLDP_M5_GLCtex)
   Nisoldipine (M5) Glucuronide [extracellular space] <=> Nisoldipine (M5) Glucuronide [periplasm]

803. Glucuronate transport in via proton symport Nisoldipine (M5) Glucuronide, periplasmatic (NSLDP_M5_GLCt2pp)
   H+ [periplasm] + Nisoldipine (M5) Glucuronide [periplasm] => H+ [cytosol] + Nisoldipine (M5) Glucuronide [cytosol]

804. beta-glucuronidase reaction product export Nisoldipine (M5), periplasmatic (NSLDP_M5tepp)
   Nisoldipine (M5) [cytosol] => Nisoldipine (M5) [periplasm]

805. Nisoldipine (M5) diffusion extracellular to periplasm (NSLDP_M5tex)
   Nisoldipine (M5) [extracellular space] <=> Nisoldipine (M5) [periplasm]

806. Norverapamil Glucuronide diffusion extracellular to periplasm (NVERP_GLCtex)
   Norverapamil Glucuronide [extracellular space] <=> Norverapamil Glucuronide [periplasm]

807. Glucuronate transport in via proton symport Norverapamil Glucuronide, periplasmatic (NVERP_GLCt2pp)
   H+ [periplasm] + Norverapamil Glucuronide [periplasm] => H+ [cytosol] + Norverapamil Glucuronide [cytosol]

808. Norverapamil diffusion extracellular to periplasm (NVERPtex)
   Norverapamil [extracellular space] <=> Norverapamil [periplasm]

809. Nitrazepam, Benzalin, Neozepam diffusion extracellular to periplasm (NZPtex)
   Nitrazepam, Benzalin, Neozepam [extracellular space] <=> Nitrazepam, Benzalin, Neozepam [periplasm]

810. N-Hydroxylated Phenacetin Glucuronide diffusion extracellular to periplasm (N_OH_PHTN_GLCtex)
   N-Hydroxylated Phenacetin Glucuronide [extracellular space] <=> N-Hydroxylated Phenacetin Glucuronide [periplasm]

811. Glucuronate transport in via proton symport N-Hydroxylated Phenacetin Glucuronide, periplasmatic (N_OH_PHTN_GLCt2pp)
   N-Hydroxylated Phenacetin Glucuronide [periplasm] + H+ [periplasm] => N-Hydroxylated Phenacetin Glucuronide [cytosol] + H+ [cytosol]

812. beta-glucuronidase reaction product export N-Hydroxylated Phenacetin, periplasmatic (N_OH_PHTNtepp)
   N-Hydroxylated Phenacetin [cytosol] => N-Hydroxylated Phenacetin [periplasm]

813. N-Hydroxylated Phenacetin diffusion extracellular to periplasm (N_OH_PHTNtex)
   N-Hydroxylated Phenacetin [extracellular space] <=> N-Hydroxylated Phenacetin [periplasm]

814. O2 transport in via diffusion, periplasmatic (O2t5ipp)
   O2 [periplasm] => O2 [cytosol]

815. O2 diffusion extracellular to periplasm (O2tex)
   O2 [extracellular space] <=> O2 [periplasm]

816. octadecanoate (n-C18:0) diffusion extracellular to periplasm (OCDCAtex)
   octadecanoate (n-C18:0) [extracellular space] <=> octadecanoate (n-C18:0) [periplasm]

817. Octadecanoate transport via proton symport, periplasmatic (OCDCAt2pp)
   H+ [periplasm] + octadecanoate (n-C18:0) [periplasm] => H+ [cytosol] + octadecanoate (n-C18:0) [cytosol]

818. O-Desmethylepigalantamine Glucuronide diffusion extracellular to periplasm (ODSM_EGLTMN_GLCtex)
   O-Desmethylepigalantamine Glucuronide [extracellular space] <=> O-Desmethylepigalantamine Glucuronide [periplasm]

819. Glucuronate transport in via proton symport O-Desmethylepigalantamine Glucuronide, periplasmatic (ODSM_EGLTMN_GLCt2pp)
   H+ [periplasm] + O-Desmethylepigalantamine Glucuronide [periplasm] => H+ [cytosol] + O-Desmethylepigalantamine Glucuronide [cytosol]

820. beta-glucuronidase reaction product export O-Desmethylepigalantamine, periplasmatic (ODSM_EGLTMNtepp)
   O-Desmethylepigalantamine [cytosol] => O-Desmethylepigalantamine [periplasm]

821. O-Desmethylepigalantamine diffusion extracellular to periplasm (ODSM_EGLTMNtex)
   O-Desmethylepigalantamine [extracellular space] <=> O-Desmethylepigalantamine [periplasm]

822. O-Desmethylgalantamine Glucuronide diffusion extracellular to periplasm (ODSM_GLTMN_GLCtex)
   O-Desmethylgalantamine Glucuronide [extracellular space] <=> O-Desmethylgalantamine Glucuronide [periplasm]

823. Glucuronate transport in via proton symport O-Desmethylgalantamine Glucuronide, periplasmatic (ODSM_GLTMN_GLCt2pp)
   H+ [periplasm] + O-Desmethylgalantamine Glucuronide [periplasm] => H+ [cytosol] + O-Desmethylgalantamine Glucuronide [cytosol]

824. beta-glucuronidase reaction product export O-Desmethylgalantamine, periplasmatic (ODSM_GLTMNtepp)
   O-Desmethylgalantamine [cytosol] => O-Desmethylgalantamine [periplasm]

825. O-Desmethylgalantamine diffusion extracellular to periplasm (ODSM_GLTMNtex)
   O-Desmethylgalantamine [extracellular space] <=> O-Desmethylgalantamine [periplasm]

826. Etravarine Monohydroxylated Glucuronide (M7) diffusion extracellular to periplasm (OH_ETR_GLCtex)
   Etravarine Monohydroxylated Glucuronide (M7) [extracellular space] <=> Etravarine Monohydroxylated Glucuronide (M7) [periplasm]

827. Glucuronate transport in via proton symport Etravarine Monohydroxylated Glucuronide (M7), periplasmatic (OH_ETR_GLCt2pp)
   H+ [periplasm] + Etravarine Monohydroxylated Glucuronide (M7) [periplasm] => H+ [cytosol] + Etravarine Monohydroxylated Glucuronide (M7) [cytosol]

828. beta-glucuronidase reaction product export Etravarine Monohydroxylated (M1  M2  M3), periplasmatic (OH_ETRtepp)
   Etravarine Monohydroxylated (M1, M2, M3) [cytosol] => Etravarine Monohydroxylated (M1, M2, M3) [periplasm]

829. Etravarine Monohydroxylated (M1, M2, M3) diffusion extracellular to periplasm (OH_ETRtex)
   Etravarine Monohydroxylated (M1, M2, M3) [extracellular space] <=> Etravarine Monohydroxylated (M1, M2, M3) [periplasm]

830. Phenobarbital O-Glucuronide diffusion extracellular to periplasm (OH_PBL_GLCtex)
   Phenobarbital O-Glucuronide [extracellular space] <=> Phenobarbital O-Glucuronide [periplasm]

831. Glucuronate transport in via proton symport Phenobarbital O-Glucuronide, periplasmatic (OH_PBL_GLCt2pp)
   H+ [periplasm] + Phenobarbital O-Glucuronide [periplasm] => H+ [cytosol] + Phenobarbital O-Glucuronide [cytosol]

832. beta-glucuronidase reaction product export P-Hydroxyphenobarbital, periplasmatic (OH_PBLtepp)
   P-Hydroxyphenobarbital [cytosol] => P-Hydroxyphenobarbital [periplasm]

833. P-Hydroxyphenobarbital diffusion extracellular to periplasm (OH_PBLtex)
   P-Hydroxyphenobarbital [extracellular space] <=> P-Hydroxyphenobarbital [periplasm]

834. phenylacetate diffusion extracellular to periplasm (PACtex)
   phenylacetate [extracellular space] <=> phenylacetate [periplasm]

835. phenylacetate transport in via proton symporter, periplasmatic (PACt2rpp)
   H+ [periplasm] + phenylacetate [periplasm] <=> H+ [cytosol] + phenylacetate [cytosol]

836. Lead diffusion extracellular to periplasm (PBtex)
   Lead [extracellular space] <=> Lead [periplasm]

837. Lead (Pb+2) ABC transporter, periplasmatic (PBtpp)
   ATP [cytosol] + H2O [cytosol] + Lead [cytosol] => ADP [cytosol] + H+ [cytosol] + Lead [periplasm] + phosphate [cytosol]

838. p-Cresol diffusion extracellular to periplasm (PCRESOLtex)
   p-Cresol [extracellular space] <=> p-Cresol [periplasm]

839. p-cresol transport via proton symport, periplasmatic (PCRESOLt2rpp)
   H+ [periplasm] + p-Cresol [periplasm] <=> H+ [cytosol] + p-Cresol [cytosol]

840. Protoheme diffusion extracellular to periplasm (PHEMEtex)
   Protoheme [extracellular space] <=> Protoheme [periplasm]

841. Heme transport via ABC system, periplasmatic (HEMEtipp)
   ATP [cytosol] + H2O [cytosol] + Protoheme [periplasm] => ADP [cytosol] + H+ [cytosol] + Protoheme [cytosol] + phosphate [cytosol]

842. L-phenylalanine diffusion extracellular to periplasm (PHE_Ltex)
   L-phenylalanine [extracellular space] <=> L-phenylalanine [periplasm]

843. L-phenylalanine transport via proton symport, periplasmatic (PHEt2pp)
   H+ [periplasm] + L-phenylalanine [periplasm] => H+ [cytosol] + L-phenylalanine [cytosol]

844. Transport of L-Phenylalanine  via Diffusion, periplasmatic (PHEtecpp)
   L-phenylalanine [periplasm] <=> L-phenylalanine [cytosol]

845. 3-(3-Hydroxyphenyl)Propionate Glucuronide diffusion extracellular to periplasm (PHPPA_GLCtex)
   3-(3-Hydroxyphenyl)Propionate Glucuronide [extracellular space] <=> 3-(3-Hydroxyphenyl)Propionate Glucuronide [periplasm]

846. Glucuronate transport in via proton symport 3-(3-Hydroxyphenyl)Propionate Glucuronide, periplasmatic (PHPPA_GLCt2pp)
   H+ [periplasm] + 3-(3-Hydroxyphenyl)Propionate Glucuronide [periplasm] => H+ [cytosol] + 3-(3-Hydroxyphenyl)Propionate Glucuronide [cytosol]

847. beta-glucuronidase reaction product export 3-(3-hydroxyphenyl)propionate, periplasmatic (PHPPAtepp)
   p-hydroxyphenylpropionic acid [cytosol] => p-hydroxyphenylpropionic acid [periplasm]

848. p-hydroxyphenylpropionic acid diffusion extracellular to periplasm (PHPPAtex)
   p-hydroxyphenylpropionic acid [extracellular space] <=> p-hydroxyphenylpropionic acid [periplasm]

849. Phenacetin Glucuronide diffusion extracellular to periplasm (PHTN_GLCtex)
   Phenacetin Glucuronide [extracellular space] <=> Phenacetin Glucuronide [periplasm]

850. Glucuronate transport in via proton symport Phenacetin Glucuronide, periplasmatic (PHTN_GLCt2pp)
   H+ [periplasm] + Phenacetin Glucuronide [periplasm] => H+ [cytosol] + Phenacetin Glucuronide [cytosol]

851. Pimelate diffusion extracellular to periplasm (PIMEtex)
   Pimelate [extracellular space] <=> Pimelate [periplasm]

852. pimelate transport via diffusion, reversible, periplasmatic (PIMEtrpp)
   Pimelate [periplasm] <=> Pimelate [cytosol]

853. phosphate transport via ABC system, periplasmatic (PIabcpp)
   ATP [cytosol] + H2O [cytosol] + phosphate [periplasm] => ADP [cytosol] + H+ [cytosol] + 2 phosphate [cytosol]

854. PIt6b irreversible, periplasmatic (PIt6bipp)
   H+ [periplasm] + phosphate [periplasm] => H+ [cytosol] + phosphate [cytosol]

855. PIt7ir, periplasmatic (PIt7irpp)
   3 Sodium [periplasm] + phosphate [periplasm] => 3 Sodium [cytosol] + phosphate [cytosol]

856. hydrogenphosphate diffusion extracellular to periplasm (PItex)
   phosphate [extracellular space] <=> phosphate [periplasm]

857. (R)-Pantothenate diffusion extracellular to periplasm (PNTO_Rtex)
   (R)-Pantothenate [extracellular space] <=> (R)-Pantothenate [periplasm]

858. Pantothenate sodium symporter, periplasmatic (PNTOt4pp)
   Sodium [periplasm] + (R)-Pantothenate [periplasm] => Sodium [cytosol] + (R)-Pantothenate [cytosol]

859. Propionate transport via proton symport reversible, periplasmatic (PPAt2rpp)
   H+ [cytosol] + Propionate [cytosol] <=> H+ [periplasm] + Propionate [periplasm]

860. propionate diffusion extracellular to periplasm (PPAtex)
   Propionate [extracellular space] <=> Propionate [periplasm]

861. Diphosphate export via proton symport, periplasmatic (PPIt2epp)
   H+ [cytosol] + Diphosphate [cytosol] => H+ [periplasm] + Diphosphate [periplasm]

862. Diphosphate diffusion extracellular to periplasm (PPItex)
   Diphosphate [extracellular space] <=> Diphosphate [periplasm]

863. Phenylpropanoate diffusion extracellular to periplasm (PPPNtex)
   Phenylpropanoate [extracellular space] <=> Phenylpropanoate [periplasm]

864. 3-phenylpropionate transport via proton symport, reversible, periplasmatic (PPPNt2rpp)
   H+ [periplasm] + Phenylpropanoate [periplasm] <=> H+ [cytosol] + Phenylpropanoate [cytosol]

865. Probenecid Acyl Beta-D-Glucuronide diffusion extracellular to periplasm (PROB_GLCtex)
   Probenecid Acyl Beta-D-Glucuronide [extracellular space] <=> Probenecid Acyl Beta-D-Glucuronide [periplasm]

866. Glucuronate transport in via proton symport Probenecid Acyl Beta-D-Glucuronide, periplasmatic (PROB_GLCt2pp)
   H+ [periplasm] + Probenecid Acyl Beta-D-Glucuronide [periplasm] => H+ [cytosol] + Probenecid Acyl Beta-D-Glucuronide [cytosol]

867. beta-glucuronidase reaction product export Probenecid, periplasmatic (PROBtepp)
   Probenecid [cytosol] => Probenecid [periplasm]

868. Probenecid diffusion extracellular to periplasm (PROBtex)
   Probenecid [extracellular space] <=> Probenecid [periplasm]

869. Prontosil Glucuronide diffusion extracellular to periplasm (PRONT_GLCtex)
   Prontosil Glucuronide [extracellular space] <=> Prontosil Glucuronide [periplasm]

870. Glucuronate transport in via proton symport Prontosil Glucuronide, periplasmatic (PRONT_GLCt2pp)
   H+ [periplasm] + Prontosil Glucuronide [periplasm] => H+ [cytosol] + Prontosil Glucuronide [cytosol]

871. beta-glucuronidase reaction product export Prontosil, periplasmatic (PRONTtepp)
   Prontosil [cytosol] => Prontosil [periplasm]

872. Prontosil diffusion extracellular to periplasm (PRONTtex)
   Prontosil [extracellular space] <=> Prontosil [periplasm]

873. Propranolol Glucuronide diffusion extracellular to periplasm (PROPL_GLCtex)
   Propranolol Glucuronide [extracellular space] <=> Propranolol Glucuronide [periplasm]

874. Glucuronate transport in via proton symport Propranolol Glucuronide, periplasmatic (PROPL_GLCt2pp)
   H+ [periplasm] + Propranolol Glucuronide [periplasm] => H+ [cytosol] + Propranolol Glucuronide [cytosol]

875. beta-glucuronidase reaction product export Propranolol, periplasmatic (PROPLtepp)
   Propranolol [cytosol] => Propranolol [periplasm]

876. Propranolol diffusion extracellular to periplasm (PROPLtex)
   Propranolol [extracellular space] <=> Propranolol [periplasm]

877. L-proline diffusion extracellular to periplasm (PRO_Ltex)
   L-proline [extracellular space] <=> L-proline [periplasm]

878. Transport of Proline via Pat4, periplasmatic (PROPAT4tepp)
   L-proline [periplasm] <=> L-proline [cytosol]

879. L-proline transport via ABC system, periplasmatic (PROabcpp)
   ATP [cytosol] + H2O [cytosol] + L-proline [periplasm] => ADP [cytosol] + H+ [cytosol] + phosphate [cytosol] + L-proline [cytosol]

880. L proline transport in via proton symport, periplasmatic (PROt2pp)
   H+ [periplasm] + L-proline [periplasm] => H+ [cytosol] + L-proline [cytosol]

881. Na+/Proline-L Symporter, periplasmatic (PROt4pp)
   Sodium [periplasm] + L-proline [periplasm] => Sodium [cytosol] + L-proline [cytosol]

882. Paroxetine Mii Glucuronide diffusion extracellular to periplasm (PRX_MII_GLCtex)
   Paroxetine Mii Glucuronide [extracellular space] <=> Paroxetine Mii Glucuronide [periplasm]

883. Glucuronate transport in via proton symport Paroxetine Mii Glucuronide, periplasmatic (PRX_MII_GLCt2pp)
   H+ [periplasm] + Paroxetine Mii Glucuronide [periplasm] => H+ [cytosol] + Paroxetine Mii Glucuronide [cytosol]

884. beta-glucuronidase reaction product export Paroxetine Mii, periplasmatic (PRX_MIItepp)
   Paroxetine Mii [cytosol] => Paroxetine Mii [periplasm]

885. Paroxetine Mii diffusion extracellular to periplasm (PRX_MIItex)
   Paroxetine Mii [extracellular space] <=> Paroxetine Mii [periplasm]

886. Paroxetine Mi Glucuronide diffusion extracellular to periplasm (PRX_MI_GLCtex)
   Paroxetine Mi Glucuronide [extracellular space] <=> Paroxetine Mi Glucuronide [periplasm]

887. Glucuronate transport in via proton symport Paroxetine Mi Glucuronide, periplasmatic (PRX_MI_GLCt2pp)
   H+ [periplasm] + Paroxetine Mi Glucuronide [periplasm] => H+ [cytosol] + Paroxetine Mi Glucuronide [cytosol]

888. beta-glucuronidase reaction product export Paroxetine Mi, periplasmatic (PRX_MItepp)
   Paroxetine Mi [cytosol] => Paroxetine Mi [periplasm]

889. Paroxetine Mi diffusion extracellular to periplasm (PRX_MItex)
   Paroxetine Mi [extracellular space] <=> Paroxetine Mi [periplasm]

890. pitavastatin-glucuronide diffusion extracellular to periplasm (PTVSTGLUCtex)
   pitavastatin-glucuronide [extracellular space] <=> pitavastatin-glucuronide [periplasm]

891. Glucuronate transport in via proton symport pitavastatin-glucuronide, periplasmatic (PTVSTGLUCt2pp)
   H+ [periplasm] + pitavastatin-glucuronide [periplasm] => H+ [cytosol] + pitavastatin-glucuronide [cytosol]

892. beta-glucuronidase reaction product export pitavastatin, periplasmatic (PTVSTtepp)
   pitavastatin [cytosol] => pitavastatin [periplasm]

893. pitavastatin diffusion extracellular to periplasm (PTVSTtex)
   pitavastatin [extracellular space] <=> pitavastatin [periplasm]

894. pravastatin glucuronide diffusion extracellular to periplasm (PVSGLUCtex)
   pravastatin glucuronide [extracellular space] <=> pravastatin glucuronide [periplasm]

895. Glucuronate transport in via proton symport pravastatin glucuronide, periplasmatic (PVSGLUCt2pp)
   H+ [periplasm] + pravastatin glucuronide [periplasm] => H+ [cytosol] + pravastatin glucuronide [cytosol]

896. beta-glucuronidase reaction product export pravastatin, periplasmatic (PVStepp)
   pravastatin [cytosol] => pravastatin [periplasm]

897. pravastatin diffusion extracellular to periplasm (PVStex)
   pravastatin [extracellular space] <=> pravastatin [periplasm]

898. Pyridoxamine diffusion extracellular to periplasm (PYDAMtex)
   Pyridoxamine [extracellular space] <=> Pyridoxamine [periplasm]

899. Pyridoxamine transport via ECF transporter, periplasmatic (PYDAMabcpp)
   ATP [cytosol] + H2O [cytosol] + Pyridoxamine [periplasm] => ADP [cytosol] + H+ [cytosol] + phosphate [cytosol] + Pyridoxamine [cytosol]

900. Pyridoxine diffusion extracellular to periplasm (PYDXNtex)
   Pyridoxine [extracellular space] <=> Pyridoxine [periplasm]

901. Pyridoxine transport via ECF transporter, periplasmatic (PYDXNabcpp)
   ATP [cytosol] + H2O [cytosol] + Pyridoxine [periplasm] => ADP [cytosol] + H+ [cytosol] + phosphate [cytosol] + Pyridoxine [cytosol]

902. Pyridoxal diffusion extracellular to periplasm (PYDXtex)
   Pyridoxal [extracellular space] <=> Pyridoxal [periplasm]

903. Pyridoxal transport via ECF transporter, periplasmatic (PYDXabcpp)
   ATP [cytosol] + H2O [cytosol] + Pyridoxal [periplasm] => ADP [cytosol] + H+ [cytosol] + phosphate [cytosol] + Pyridoxal [cytosol]

904. Ubiquinone-8 diffusion extracellular to periplasm (Q8tex)
   Ubiquinone-8 [extracellular space] <=> Ubiquinone-8 [periplasm]

905. Lactam N-Glucuronide Of R406 diffusion extracellular to periplasm (R406_GLCtex)
   Lactam N-Glucuronide Of R406 [extracellular space] <=> Lactam N-Glucuronide Of R406 [periplasm]

906. Glucuronate transport in via proton symport Lactam N-Glucuronide Of R406, periplasmatic (R406_GLCt2pp)
   H+ [periplasm] + Lactam N-Glucuronide Of R406 [periplasm] => H+ [cytosol] + Lactam N-Glucuronide Of R406 [cytosol]

907. beta-glucuronidase reaction product export R406, periplasmatic (R406tepp)
   R406 [cytosol] => R406 [periplasm]

908. R406 diffusion extracellular to periplasm (R406tex)
   R406 [extracellular space] <=> R406 [periplasm]

909. Glucuronide R529 diffusion extracellular to periplasm (R529_GLCtex)
   Glucuronide R529 [extracellular space] <=> Glucuronide R529 [periplasm]

910. Glucuronate transport in via proton symport Glucuronide R529, periplasmatic (R529_GLCt2pp)
   H+ [periplasm] + Glucuronide R529 [periplasm] => H+ [cytosol] + Glucuronide R529 [cytosol]

911. beta-glucuronidase reaction product export R529, periplasmatic (R529tepp)
   R529 [cytosol] => R529 [periplasm]

912. R529 diffusion extracellular to periplasm (R529tex)
   R529 [extracellular space] <=> R529 [periplasm]

913. R788 (Fostamatinib) diffusion extracellular to periplasm (R788tex)
   R788 (Fostamatinib) [extracellular space] <=> R788 (Fostamatinib) [periplasm]

914. regorafenib-N-?î?Ö-glucuronide diffusion extracellular to periplasm (REGFNB_GLCtex)
   regorafenib-N-ß-glucuronide [extracellular space] <=> regorafenib-N-ß-glucuronide [periplasm]

915. Glucuronate transport in via proton symport regorafenib-glucuronide, periplasmatic (REGFNB_GLCt2pp)
   H+ [periplasm] + regorafenib-N-ß-glucuronide [periplasm] => H+ [cytosol] + regorafenib-N-ß-glucuronide [cytosol]

916. beta-glucuronidase reaction product export regorafenib, periplasmatic (REGFNBtepp)
   Regorafenib [cytosol] => Regorafenib [periplasm]

917. Regorafenib diffusion extracellular to periplasm (REGFNBtex)
   Regorafenib [extracellular space] <=> Regorafenib [periplasm]

918. Repaglinide Acyl-Beta-D-Glucuronide diffusion extracellular to periplasm (REP_GLCtex)
   Repaglinide Acyl-Beta-D-Glucuronide [extracellular space] <=> Repaglinide Acyl-Beta-D-Glucuronide [periplasm]

919. Glucuronate transport in via proton symport Repaglinide Acyl-Beta-D-Glucuronide, periplasmatic (REP_GLCt2pp)
   H+ [periplasm] + Repaglinide Acyl-Beta-D-Glucuronide [periplasm] => H+ [cytosol] + Repaglinide Acyl-Beta-D-Glucuronide [cytosol]

920. beta-glucuronidase reaction product export Repaglinide, periplasmatic (REPtepp)
   Repaglinide [cytosol] => Repaglinide [periplasm]

921. Repaglinide diffusion extracellular to periplasm (REPtex)
   Repaglinide [extracellular space] <=> Repaglinide [periplasm]

922. Riboflavin diffusion extracellular to periplasm (RIBFLVtex)
   Riboflavin [extracellular space] <=> Riboflavin [periplasm]

923. riboflavin transport in via proton symport reversible, periplasmatic (RIBFLVt2rpp)
   H+ [periplasm] + Riboflavin [periplasm] <=> H+ [cytosol] + Riboflavin [cytosol]

924. D-ribose diffusion extracellular to periplasm (RIB_Dtex)
   D-ribose [extracellular space] <=> D-ribose [periplasm]

925. D-ribose transport via ABC system, periplasmatic (RIBabcpp), EC 3.6.3.17
   ATP [cytosol] + H2O [cytosol] + D-ribose [periplasm] => ADP [cytosol] + H+ [cytosol] + phosphate [cytosol] + D-ribose [cytosol]

926. D-ribose transport out via ABC system, periplasmatic (RIBABCtepp)
   ATP [cytosol] + H2O [cytosol] + D-ribose [cytosol] => ADP [cytosol] + H+ [cytosol] + phosphate [cytosol] + D-ribose [periplasm]

927. L-Rhamnose diffusion extracellular to periplasm (RMNtex)
   L-Rhamnose [extracellular space] <=> L-Rhamnose [periplasm]

928. L-rhamnose transport via proton symport, periplasmatic (RMNt2pp)
   H+ [periplasm] + L-Rhamnose [periplasm] <=> H+ [cytosol] + L-Rhamnose [cytosol]

929. SKF 104557 Carbamyl Glucuronide diffusion extracellular to periplasm (RPN_104557_CB_GLCtex)
   SKF 104557 Carbamyl Glucuronide [extracellular space] <=> SKF 104557 Carbamyl Glucuronide [periplasm]

930. Glucuronate transport in via proton symport SKF 104557 Carbamyl Glucuronide, periplasmatic (RPN_104557_CB_GLCt2pp)
   H+ [periplasm] + SKF 104557 Carbamyl Glucuronide [periplasm] => H+ [cytosol] + SKF 104557 Carbamyl Glucuronide [cytosol]

931. beta-glucuronidase reaction product export SKF 104557  (N-Despropyl Ropinirole), periplasmatic (RPN_104557tepp)
   SKF 104557 (N-Despropyl Ropinirole) [cytosol] => SKF 104557 (N-Despropyl Ropinirole) [periplasm]

932. SKF 104557  (N-Despropyl Ropinirole) diffusion extracellular to periplasm (RPN_104557tex)
   SKF 104557 (N-Despropyl Ropinirole) [extracellular space] <=> SKF 104557 (N-Despropyl Ropinirole) [periplasm]

933. SKF 96990 Glucuronide diffusion extracellular to periplasm (RPN_96990_GLCtex)
   SKF 96990 Glucuronide [extracellular space] <=> SKF 96990 Glucuronide [periplasm]

934. Glucuronate transport in via proton symport SKF 96990 Glucuronide, periplasmatic (RPN_96990_GLCt2pp)
   H+ [periplasm] + SKF 96990 Glucuronide [periplasm] => H+ [cytosol] + SKF 96990 Glucuronide [cytosol]

935. beta-glucuronidase reaction product export SKF 96990, periplasmatic (RPN_96990tepp)
   SKF 96990 [cytosol] => SKF 96990 [periplasm]

936. SKF 96990 diffusion extracellular to periplasm (RPN_96990tex)
   SKF 96990 [extracellular space] <=> SKF 96990 [periplasm]

937. SKF 89124 Glucuronide diffusion extracellular to periplasm (RPN_OH_GLCtex)
   SKF 89124 Glucuronide [extracellular space] <=> SKF 89124 Glucuronide [periplasm]

938. Glucuronate transport in via proton symport SKF 89124 Glucuronide, periplasmatic (RPN_OH_GLCt2pp)
   H+ [periplasm] + SKF 89124 Glucuronide [periplasm] => H+ [cytosol] + SKF 89124 Glucuronide [cytosol]

939. beta-glucuronidase reaction product export Hydroxy Ropinirole, periplasmatic (RPN_OHtepp)
   Hydroxy Ropinirole [cytosol] => Hydroxy Ropinirole [periplasm]

940. Hydroxy Ropinirole diffusion extracellular to periplasm (RPN_OHtex)
   Hydroxy Ropinirole [extracellular space] <=> Hydroxy Ropinirole [periplasm]

941. rosuvastatin-glucuronide diffusion extracellular to periplasm (RSVGLUCtex)
   rosuvastatin-glucuronide [extracellular space] <=> rosuvastatin-glucuronide [periplasm]

942. Glucuronate transport in via proton symport rosuvastatin-glucuronide, periplasmatic (RSVGLUCt2pp)
   H+ [periplasm] + rosuvastatin-glucuronide [periplasm] => H+ [cytosol] + rosuvastatin-glucuronide [cytosol]

943. beta-glucuronidase reaction product export rosuvastatin, periplasmatic (RSVtepp)
   rosuvastatin [cytosol] => rosuvastatin [periplasm]

944. rosuvastatin diffusion extracellular to periplasm (RSVtex)
   rosuvastatin [extracellular space] <=> rosuvastatin [periplasm]

945. R-6-Hydroxywarfarin Glucuronate diffusion extracellular to periplasm (R_6OH_WARF_GLCtex)
   R-6-Hydroxywarfarin Glucuronate [extracellular space] <=> R-6-Hydroxywarfarin Glucuronate [periplasm]

946. Glucuronate transport in via proton symport R-6-Hydroxywarfarin Glucuronate, periplasmatic (R_6OH_WARF_GLCt2pp)
   R-6-Hydroxywarfarin Glucuronate [periplasm] + H+ [periplasm] => R-6-Hydroxywarfarin Glucuronate [cytosol] + H+ [cytosol]

947. beta-glucuronidase reaction product export R-6-Hydroxywarfarin, periplasmatic (R_6OH_WARFtepp)
   R-6-Hydroxywarfarin [cytosol] => R-6-Hydroxywarfarin [periplasm]

948. R-6-Hydroxywarfarin diffusion extracellular to periplasm (R_6OH_WARFtex)
   R-6-Hydroxywarfarin [extracellular space] <=> R-6-Hydroxywarfarin [periplasm]

949. R-7-Hydroxy Warfarin Glucuronate diffusion extracellular to periplasm (R_7OH_WARF_GLCtex)
   R-7-Hydroxy Warfarin Glucuronate [extracellular space] <=> R-7-Hydroxy Warfarin Glucuronate [periplasm]

950. Glucuronate transport in via proton symport R-7-Hydroxy Warfarin Glucuronate, periplasmatic (R_7OH_WARF_GLCt2pp)
   R-7-Hydroxy Warfarin Glucuronate [periplasm] + H+ [periplasm] => R-7-Hydroxy Warfarin Glucuronate [cytosol] + H+ [cytosol]

951. beta-glucuronidase reaction product export R-7-Hydroxywarfarin, periplasmatic (R_7OH_WARFtepp)
   R-7-Hydroxywarfarin [cytosol] => R-7-Hydroxywarfarin [periplasm]

952. R-7-Hydroxywarfarin diffusion extracellular to periplasm (R_7OH_WARFtex)
   R-7-Hydroxywarfarin [extracellular space] <=> R-7-Hydroxywarfarin [periplasm]

953. R-8-Hydroxywarfarin Glucuronate diffusion extracellular to periplasm (R_8OH_WARF_GLCtex)
   R-8-Hydroxywarfarin Glucuronate [extracellular space] <=> R-8-Hydroxywarfarin Glucuronate [periplasm]

954. Glucuronate transport in via proton symport R-8-Hydroxywarfarin Glucuronate, periplasmatic (R_8OH_WARF_GLCt2pp)
   R-8-Hydroxywarfarin Glucuronate [periplasm] + H+ [periplasm] => R-8-Hydroxywarfarin Glucuronate [cytosol] + H+ [cytosol]

955. beta-glucuronidase reaction product export R-8-Hydroxywarfarin, periplasmatic (R_8OH_WARFtepp)
   R-8-Hydroxywarfarin [cytosol] => R-8-Hydroxywarfarin [periplasm]

956. R-8-Hydroxywarfarin diffusion extracellular to periplasm (R_8OH_WARFtex)
   R-8-Hydroxywarfarin [extracellular space] <=> R-8-Hydroxywarfarin [periplasm]

957. Salicin diffusion extracellular to periplasm (SALCNtex)
   Salicin [extracellular space] <=> Salicin [periplasm]

958. salicin transport via PEP:Pyr PTS, periplasmatic (SALCptspp)
   Phosphoenolpyruvate [cytosol] + Salicin [periplasm] => Pyruvate [cytosol] + Salicin 6-phosphate [cytosol]

959. D-glucitol diffusion extracellular to periplasm (SBT_Dtex)
   D-glucitol [extracellular space] <=> D-glucitol [periplasm]

960. D sorbitol transport via PEPPyr PTS, periplasmatic (SBTptspp)
   Phosphoenolpyruvate [cytosol] + D-glucitol [periplasm] => Pyruvate [cytosol] + D-Sorbitol 6-phosphate [cytosol]

961. beta-glucuronidase reaction product export Sb-611855 (Intermediate Of M3), periplasmatic (SB_611855tepp)
   Sb-611855 (Intermediate Of M3) [cytosol] => Sb-611855 (Intermediate Of M3) [periplasm]

962. Sb-611855 (Intermediate Of M3) diffusion extracellular to periplasm (SB_611855tex)
   Sb-611855 (Intermediate Of M3) [extracellular space] <=> Sb-611855 (Intermediate Of M3) [periplasm]

963. beta-glucuronidase reaction product export Sb_Y (Intermediate Of M4), periplasmatic (SB_Ytepp)
   Sb_Y (Intermediate Of M4) [cytosol] => Sb_Y (Intermediate Of M4) [periplasm]

964. Sb_Y (Intermediate Of M4) diffusion extracellular to periplasm (SB_Ytex)
   Sb_Y (Intermediate Of M4) [extracellular space] <=> Sb_Y (Intermediate Of M4) [periplasm]